Propanoate metabolism in Escherichia coli 99 1781
Subsystem of AGORA2 Escherichia coli 99 1781, a genome-scale metabolic model of Escherichia coli 99 1781, version 2.01. It holds 18 reactions and 32 genes.

1. 2-Hydroxybutyrate:NAD+ Oxidoreductase, EC 1.1.1.27
   2-Hydroxybutyrate + Nicotinamide adenine dinucleotide <=> 2-Oxobutanoate + proton + Nicotinamide adenine dinucleotide - reduced  (cytosol)
   Genes: BC65_RS03470

2. 2-Oxobutanoate formate lyase, EC 2.3.1.54
   2-Oxobutanoate + Coenzyme A => Formate + Propanoyl-CoA  (cytosol)
   Genes: (BC65_RS01615 or BC65_RS05500) or BC65_RS05500

3. 2-Methylcitrate Synthase, EC 2.3.3.5
   Water + Oxaloacetate + Propanoyl-CoA => 2-methylcitrate(3-) + Coenzyme A + proton  (cytosol)
   Genes: (BC65_RS21255 or WP_001285914.1) or BC65_RS01315

4. 2-methylcitrate dehydratase, EC 4.2.1.79
   2-methylcitrate(3-) => (Z)-but-2-ene-1,2,3-tricarboxylate + Water  (cytosol)
   Genes: WP_001275870.1 or BC65_RS21250

5. 2-methylisocitrate dehydratase, EC 4.2.1.99
   (Z)-but-2-ene-1,2,3-tricarboxylate + Water => (2S,3R)-3-hydroxybutane-1,2,3-tricarboxylate  (cytosol)

6. methylisocitrate lyase, EC 4.1.3.30
   (2S,3R)-3-hydroxybutane-1,2,3-tricarboxylate <=> Pyruvate + Succinate  (cytosol)
   Genes: WP_000052201.1 or BC65_RS21260

7. Malonyl CoA pyruvate carboxytransferase
   Malonyl-CoA + Pyruvate <=> Acetyl-CoA + Oxaloacetate  (cytosol)
   Genes: BC65_RS00115

8. S 2 Methyl 3 oxopropanoyl CoA pyruvate carboxyltransferase
   (S)-methylmalonyl-CoA(5-) + Pyruvate <=> Oxaloacetate + Propanoyl-CoA  (cytosol)
   Genes: BC65_RS00115

9. Propanoyl-CoA:acetyl-CoA C-acyltransferase
   choloyl-CoA(4-) + Propanoyl-CoA <=> 3alpha,7alpha,12alpha-trihydroxy-24-oxo-5beta-cholestan-26-oyl-CoA(4-) + Coenzyme A  (cytosol)
   Genes: BC65_RS21210 or WP_001301800.1

10. Phosphate acetyltransferase, EC 2.3.1.8
   hydrogenphosphate + Propanoyl-CoA => Coenzyme A + Propanoyl phosphate  (cytosol)
   Genes: WP_000086716.1 or BC65_RS09810 or WP_000582946.1

11. Propionate kinase, EC 2.7.2.1
   ADP + Propanoyl phosphate <=> ATP + Propionate  (cytosol)
   Genes: (WP_000095707.1 or BC65_RS09815 or BC65_RS05495) or (WP_001301837.1 or BC65_RS05495) or (WP_001301837.1 or BC65_RS05495)

12. Acetate Coenzyme A Ligase (ADP-Forming), EC 6.2.1.13
   ATP + Coenzyme A + Propionate => ADP + hydrogenphosphate + Propanoyl-CoA  (cytosol)
   Genes: (BC65_RS01000 or WP_000078217.1) and (WP_000010271.1 or BC65_RS21245)

13. Acetyl Coenzyme A Synthase (Propionate), EC 6.2.1.17
   ATP + Coenzyme A + Propionate => AMP + Propanoyl-CoA + Diphosphate  (cytosol)
   Genes: WP_000010271.1 or BC65_RS21245

14. 3-Hydroxypropionate Dehydrogenase, EC 1.1.1.59
   3-hydroxypropionate + Nicotinamide adenine dinucleotide <=> proton + 3-oxopropanoate + Nicotinamide adenine dinucleotide - reduced  (cytosol)
   Genes: BC65_RS14010

15. 3-Oxopropanoate:NADP+ oxidoreductase (decarboxylating, CoA-acetylating)
   Coenzyme A + 3-oxopropanoate + Nicotinamide adenine dinucleotide phosphate <=> proton + Malonyl-CoA + Nicotinamide adenine dinucleotide phosphate - reduced  (cytosol)
   Genes: BC65_RS04125 or WP_000799956.1

16. Acetoacetyl Coenzyme A:Acetate Coa-Transferase, EC 6.2.1.16
   Acetoacetate + ATP + Coenzyme A => Acetoacetyl-CoA + AMP + Diphosphate  (cytosol)
   Genes: unknown gene and (WP_032102015.1 or BC65_RS12675)

17. ATP:branched-chain-fatty-acid 1-phosphotransferase
   ATP + proton + Isobutyrate, 2-Methylpropanoate <=> 2-Methylpropanoyl phosphate + ADP  (cytosol)
   Genes: WP_001290322.1

18. Methylmalonyl-CoA mutase, EC 5.4.99.2
   Succinyl-CoA <=> (R)-methylmalonyl-CoA(5-)  (cytosol)
   Genes: BC65_RS06450 or WP_000064252.1